Fatty Acid Degradation in Ehrlichia chaffeensis str. Wakulla
Subsystem of 1249656.3 (emmamglass/PATHGENN), a genome-scale metabolic model of Ehrlichia chaffeensis str. Wakulla. It holds 3 reactions and 3 genes.
The model file names no subsystems; reactions are grouped by the subsystem or pathway that their identifiers have in BiGG, VMH, KEGG or MetaCyc, so a group may be only a fragment of its pathway.
The model names genes by KEGG entries, such as dex:HWD60_13890. These are probably homologs, not this organism's own genes.

1. Probable Enoyl-Coa Hydratase/Isomerase, EC 4.2.1.-, 4.2.1.17, 4.2.1.55
   Crotonyl-CoA + H2O <=> (S)-3-Hydroxybutyryl-CoA  (cytosol)
   Genes: dex:HWD60_13890

2. Long-Chain-3-Hydroxyacyl-Coa Dehydrogenase, EC 1.1.1.211, 1.1.1.35
   NAD + (S)-3-Hydroxybutyryl-CoA <=> Acetoacetyl-CoA + NADH + H+  (cytosol)
   Genes: ech:ECH_0585

3. primary_alcohol:NAD+ oxidoreductase, EC 1.1.1.1, 1.1.1.71
   1-Alcohol + NAD <=> RCHO + NADH + H+  (cytosol)
   Genes: myt:MYE_00095